Histidine metabolism in an organism or community that the file does not name
Subsystem of NT5004 (franciscozorrilla/melanie_screen_GEMs), a genome-scale metabolic model of an organism or community that the file does not name. It holds 14 reactions and 14 genes.
The model file names no subsystems; reactions are grouped by the subsystem or pathway that their identifiers have in BiGG, VMH, KEGG or MetaCyc, so a group may be only a fragment of its pathway.

- H2O + N-Formyl-L-glutamate -> Formate + L-Glutamate + 2 H+ in the cytosol. N-Formyl-L-glutamate amidohydrolase (EC 3.5.1.68), no gene assigned.
- L-Glutamate + 3-(Imidazol-4-yl)-2-oxopropyl phosphate -> 2-Oxoglutarate + L-Histidinol phosphate in the cytosol. Histidinol-phosphate transaminase (EC 2.6.1.9), encoded by NZ_CP040530_1_2913.
- H2O + L-Histidinol phosphate -> L-Histidinol + Phosphate in the cytosol. Histidinol-phosphatase (EC 3.1.3.15), encoded by NZ_CP040530_1_2162 or NZ_CP040530_1_2914 or NZ_CP040530_1_664.
- H2O + L-Histidinol + 2 NAD+ -> 3 H+ + L-Histidine + 2 NADH in the cytosol. Histidinol dehydrogenase (EC 1.1.1.23), encoded by NZ_CP040530_1_2912.
- L-Histidine -> Ammonium + Urocanate in the cytosol. Histidase r (EC 4.3.1.3), encoded by NZ_CP040530_1_546.
- H2O + Urocanate -> 4-Imidazolone-5-propanoate in the cytosol. Urocanase (EC 4.2.1.49), encoded by NZ_CP040530_1_550.
- H2O + 4-Imidazolone-5-propanoate -> H+ + N-Formimidoyl-L-glutamate in the cytosol. Imidazolonepropionase (EC 3.5.2.7), encoded by NZ_CP040530_1_548.
- ATP + Alpha-D-Ribose 5-phosphate <-> AMP + H+ + 5-Phospho-alpha-D-ribose 1-diphosphate in the cytosol. Phosphoribosylpyrophosphate synthetase (EC 2.7.6.1), encoded by NZ_CP040530_1_3466.
- ATP + 5-Phospho-alpha-D-ribose 1-diphosphate -> Diphosphate + 1-(5-Phosphoribosyl)-ATP in the cytosol. ATP phosphoribosyltransferase (EC 2.4.2.17), encoded by NZ_CP040530_1_2911.
- H2O + 1-(5-Phosphoribosyl)-ATP -> H+ + Diphosphate + 1-(5-Phosphoribosyl)-AMP in the cytosol. Phosphoribosyl-ATP pyrophosphatase (EC 3.6.1.31), encoded by NZ_CP040530_1_4110.
- H2O + 1-(5-Phosphoribosyl)-AMP -> 1-(5-Phosphoribosyl)-5-[(5-phosphoribosylamino)methylideneamino]imidazole-4-carboxamide in the cytosol. Phosphoribosyl-AMP cyclohydrolase (EC 3.5.4.19), encoded by NZ_CP040530_1_4110.
- 1-(5-Phosphoribosyl)-5-[(5-phosphoribosylamino)methylideneamino]imidazole-4-carboxamide <-> 5-[(5-phospho-1-deoxyribulos-1-ylamino)methylideneamino]-1-(5-phosphoribosyl)imidazole-4-carboxamide in the cytosol. 1-(5-phosphoribosyl)-5-[(5-phosphoribosylamino)methylideneamino)imidazole-4-carboxamide isomerase (EC 5.3.1.16), encoded by NZ_CP040530_1_4112.
- L-Glutamine + 5-[(5-phospho-1-deoxyribulos-1-ylamino)methylideneamino]-1-(5-phosphoribosyl)imidazole-4-carboxamide -> 5-Amino-1-(5-Phospho-D-ribosyl)imidazole-4-carboxamide + D-erythro-1-(Imidazol-4-yl)glycerol 3-phosphate + L-Glutamate + H+ in the cytosol. Imidazole-glycerol-3-phosphate synthase (EC 4.1.3.-), encoded by NZ_CP040530_1_4111 or NZ_CP040530_1_4113.
- D-erythro-1-(Imidazol-4-yl)glycerol 3-phosphate -> H2O + 3-(Imidazol-4-yl)-2-oxopropyl phosphate in the cytosol. Imidazoleglycerol-phosphate dehydratase (EC 4.2.1.19), encoded by NZ_CP040530_1_2914.